Exchange and demand reactions in Eubacterium ventriosum ATCC 27560
Subsystem of . (ModelSEED/MicrobiomeNotebooks), a genome-scale metabolic model of Eubacterium ventriosum ATCC 27560. It holds 95 reactions.

Boundary reactions, extracellular, both ways: D-Mannose; Phosphate; Formate; Gly-Cys; Riboflavin; Fe-enterochlin; Mg; Ala-His; D-Lactate; LACT; XAN; Cu2+; CELB; L-Methionine S-oxide; Sulfate; Ethanol; BIOT; PAN; O2; Ala-Ala; Glycolate; met-L-ala-L; Uracil; Thyminose; K+; D-Glucose; Melibiose; Spermidine; Gly-Met; GLUM; L-Alanine; Gly-Tyr; ala-L-asp-L; Fe2+; fe3; gly-asn-L; Xylose; Maltose; Ala-Gln; Pyruvate; D-Alanine; Gly-Leu; L-alanylglycine; (R)-1,2-Propanediol; Pb; Cd2+; D-Allose; gly-asp-L; Sucrose; Enterobactin; Zn2+; Salicin; n-Butanol; N-Acetyl-D-glucosamine; Hg2+; gly-pro-L; Acetate; CO2; H2S; ala-L-Thr-L; Gly-Phe; L-Glutamate; Propionate; Choline; Ca2+; Galactose; Putrescine; Dulcose; H+; Cys-Gly; Ursin; Methanol; D-Methionine; H2S2O3; D-Fructose; ala-L-glu-L; Na+; Acetaldehyde; Ala-Leu; TRHL; gly-glu-L; D-Ribose; H2O; Sulfite; L-Proline; NH3; D-Mannitol; chromate; L-Methionine; Gly-Gln; Tetrathionate; L-methionine R-oxide; Co2+.
Boundary reactions, cytosol, leaves the system: Biomass; glycogen(n-1).